One subsystem of Path2Models BMID000000141245, a genome-scale metabolic model of Acidilobus saccharovorans (strain DSM 16705 / VKM B-2471 / 345-15): 5 reactions and 6 genes.
The model assigns no subsystems; reactions are grouped by the KEGG pathway of their KEGG reaction, so a group may be only a fragment of its pathway. Arrows are two-way because the pipeline did not curate directions.

1. D-glyceraldehyde-3-phosphate aldose-ketose-isomerase, EC 5.3.1.1
   glycerone phosphate ⇌ D-glyceraldehyde 3-phosphate  (intracellular)
   Genes: ASAC_RS06235 or MetaCyc_GH9G_1274_MONOMER
   KEGG R01015

2. 1D-myo-inositol-3-phosphate lyase (isomerizing), EC 5.5.1.4
   beta-D-glucose 6-phosphate(2-) ⇌ 1D-myo-inositol 3-phosphate(2-)  (intracellular)
   Genes: ASAC_RS02890 or MetaCyc_GH9G_586_MONOMER
   KEGG R07324

3. 1D-myo-Inositol 3-phosphate phosphohydrolase, EC 3.1.3.25
   H2O + 1D-myo-inositol 3-phosphate(2-) ⇌ myo-inositol + phosphate  (intracellular)
   Genes: ASAC_RS02490 or MetaCyc_GH9G_505_MONOMER
   KEGG R01187

4. 1D-myo-Inositol 4-phosphate phosphohydrolase, EC 3.1.3.25
   H2O + 1D-myo-inositol 4-phosphate(2-) ⇌ myo-inositol + phosphate  (intracellular)
   Genes: ASAC_RS02490 or MetaCyc_GH9G_505_MONOMER
   KEGG R01186

5. 1D-myo-Inositol 1-phosphate phosphohydrolase, EC 3.1.3.25
   H2O + 1D-myo-inositol 1-phosphate(2-) ⇌ myo-inositol + phosphate  (intracellular)
   Genes: ASAC_RS02490
   KEGG R01185

Genes: ASAC_RS06235, MetaCyc_GH9G_1274_MONOMER, ASAC_RS02490, MetaCyc_GH9G_505_MONOMER, ASAC_RS02890, MetaCyc_GH9G_586_MONOMER

Subsystem: Inositol phosphate metabolism